One subsystem of Morganella_morganii_subsp_morganii_KT (opencobra/cobratoolbox), a genome-scale metabolic model of Morganella morganii: 6 reactions and 7 genes.

1. (S)-3-Hydroxybutanoyl-coa[c] 3-epimerase
   (S)-3-hydroxybutanoyl-CoA(4-) ⇌ (R)-3-hydroxybutanoyl-CoA(4-)  (cytosol)
   Genes: (g.24411.CDS.3335 or g.24411.CDS.751) or (g.24411.CDS.3335 or g.24411.CDS.751)

2. Acetyl-CoA:acetoacetyl-CoA transferase, reversible
   Acetoacetyl-CoA + acetate ⇌ Acetyl-CoA + acetoacetate  (cytosol)
   Genes: g.24411.CDS.2383 and g.24411.CDS.2733

3. Acetyl-CoA:butyrate-CoA transferase, reversible
   acetate + Butanoyl-CoA ⇌ Acetyl-CoA + butyrate  (cytosol)
   Genes: g.24411.CDS.2733 and g.24411.CDS.2383

4. acyl-CoA dehydrogenase (butanoyl-CoA), EC 1.3.1.44, 1.3.1.9, 1.3.99.2
   H+ + NADH + crotonoyl-CoA(4-) ⇌ NAD+ + Butanoyl-CoA  (cytosol)
   Genes: g.24411.CDS.2052

5. (S,S)-Butane-2,3-diol:NAD+ oxidoreductase
   NAD+ + (S,S)-2,3-Butanediol ⇌ H+ + NADH + (S)-Acetoin  (cytosol)
   Genes: g.24411.CDS.2778

6. succinate-semialdehyde dehydrogenase (NADP), reversible
   H2O + NADP+ + Succinic semialdehyde ⇌ 2 H+ + NADPH + Succinate  (cytosol)
   Genes: g.24411.CDS.1341

Genes: g.24411.CDS.3335, g.24411.CDS.751, g.24411.CDS.2383, g.24411.CDS.2733, g.24411.CDS.2052, g.24411.CDS.2778, g.24411.CDS.1341

Subsystem: Butanoate metabolism